Ca_iYZ766_16-Jun-2014 (riyeyan/iCac-F1ATPase): Histidine metabolism
Organism: Clostridium acetobutylicum ATCC 824
11 reactions and 14 genes.

1. ATP Phosphoribosyltransferase, EC 2.4.2.17
   ATP + H+ + 5-Phospho-alpha-D-ribose 1-diphosphate -> Diphosphate + 1-(5-Phospho-D-ribosyl)-ATP  (cytoplasm)
   Genes: CAC0935 and CAC0936

2. Phosphoribosyl ATP Diphosphatase, EC 3.6.1.31
   H2O + 1-(5-Phospho-D-ribosyl)-ATP -> 2 H+ + Diphosphate + Phosphoribosyl-AMP  (cytoplasm)
   Genes: CAC0943

3. Phosphoribosyl AMP Cyclohydrolase, EC 3.5.4.19
   H2O + H+ + Phosphoribosyl-AMP -> 5-(5-Phospho-D-ribosylaminoformimino)-1-(5-phosphoribosyl)-imidazole-4-carboxamide  (cytoplasm)
   Genes: CAC0942

4. N 5 Phospho D ribosylformimino 5 amino 1 5 phospho D ribosyl 4 imidazolecarboxamide ketol isomerase, EC 5.3.1.16
   5-(5-Phospho-D-ribosylaminoformimino)-1-(5-phosphoribosyl)-imidazole-4-carboxamide -> N-(5'-Phospho-D-1'-ribulosylformimino)-5-amino-1-(5''-phospho-D-ribosyl)-4-imidazolecarboxamide  (cytoplasm)
   Genes: CAC0940

5. Imidazole glycerol phosphate synthase, EC 2.4.2.-, 4.1.3.-
   L-Glutamine + H+ + N-(5'-Phospho-D-1'-ribulosylformimino)-5-amino-1-(5''-phospho-D-ribosyl)-4-imidazolecarboxamide -> 1-(5'-Phosphoribosyl)-5-amino-4-imidazolecarboxamide + D-erythro-1-(Imidazol-4-yl)glycerol 3-phosphate + L-Glutamate  (cytoplasm)
   Genes: CAC0941 and CAC0939

6. Imidazoleglycerol Phosphate Dehydratase, EC 4.2.1.19
   D-erythro-1-(Imidazol-4-yl)glycerol 3-phosphate -> H2O + 3-(Imidazol-4-yl)-2-oxopropyl phosphate  (cytoplasm)
   Genes: CAC0938

7. Histidinol Phosphate Transaminase, EC 2.6.1.9
   2-Oxoglutarate + L-Histidinol phosphate <-> L-Glutamate + H+ + 3-(Imidazol-4-yl)-2-oxopropyl phosphate  (cytoplasm)
   Genes: CAC1369 or CAC3031

8. Histidinol Phosphatase, EC 3.1.3.15
   H2O + L-Histidinol phosphate -> L-Histidinol + Orthophosphate  (cytoplasm)
   Genes: CAC2727

9. Histidinol Dehydrogenase, EC 1.1.1.23
   L-Histidinol + NAD+ -> H+ + L-Histidinal + NADH  (cytoplasm)
   Genes: CAC0937

10. Histidinol Dehydrogenase, EC 1.1.1.23
   H2O + L-Histidinal + NAD+ -> 2 H+ + L-Histidine + NADH  (cytoplasm)
   Genes: CAC0937

11. S Adenosyl L methionine L histidine N methyltransferase, EC 2.1.1.-
   S-Adenosyl-L-methionine + L-Histidine -> S-Adenosyl-L-homocysteine + H+ + N(pi)-Methyl-L-histidine  (cytoplasm)
   Genes: CAC0523 or CAC1435